GCA_002959915.1 (dienerlab/2026_strain_course): hydrogen to fumarate electron transfer
Organism: an organism or community that the file does not name
7 reactions and 1 gene.

reaction | equation | compartment | EC | gene rule | PMID
fumarate reductase | Fumarate + Menaquinol 8 => Succinate + Menaquinone 8 | cytosol | 1.3.5.1 | PPDE01000009_1_44 | -
fumarate reductase complex (i.e. FRD, involved in anaerobic respiration, repressed in aerobic respiration) | Succinate + Ubiquinone-8 => Fumarate + Ubiquinol-8 | cytosol | 1.3.5.1 | PPDE01000009_1_44 | -
fumarate reductase | Fumarate + 2-Demethylmenaquinol 8 => Succinate + 2-Demethylmenaquinone 8 | cytosol | 1.3.5.1 | PPDE01000009_1_44 | -
Succinic dehydrogenase | Succinate + Ubiquinone-6 => Fumarate + Ubiquinol-6 | cytosol | 1.3.5.1 | PPDE01000009_1_44 | -
fumarate reductase | Fumarate + Menaquinol6 => Succinate + Menaquinone6 | cytosol | 1.3.5.1 | PPDE01000009_1_44 | -
succinate dehydrogenase (menaquinol 7:0 proton) | Fumarate [cytosol] + mql7 [extracellular space] <=> Succinate [cytosol] + Menaquinone 7 [extracellular space] | several | 1.3.5.1 | PPDE01000009_1_44 | -
succinate dehydrogenase (methylmenaquinol 7: 0proton) | Fumarate [cytosol] + methymenaquinol 7 [extracellular space] => Succinate [cytosol] + methylmenaquinone 7 [extracellular space] | several | 1.3.5.1 | PPDE01000009_1_44 | -